Path2Models BMID000000141198: Biosynthesis of siderophore group nonribosomal peptides
Organism: Corynebacterium aurimucosum (strain ATCC 700975 / DSM 44827 / CN-1)
1 reaction and 2 genes.
The model assigns no subsystems; reactions are grouped by the KEGG pathway of their KEGG reaction, so a group may be only a fragment of its pathway. Arrows are two-way because the pipeline did not curate directions.

1. chorismate hydroxymutase, EC 5.4.4.2, 5.4.99.6
   chorismate(2-) ⇌ isochorismate(2-)  (intracellular)
   Genes: CAURI_RS05950 or MetaCyc_GMCS_333_MONOMER
   KEGG R01717

Genes: CAURI_RS05950, MetaCyc_GMCS_333_MONOMER